A KEGG organism pathway
Organism: Bartonella krasnovii OE 1-1 (Prokaryotes > Bacteria > Alphaproteobacteria > Bartonella)
Derived from the reference map by orthology, which does not show that the pathway is active here.

Reaction sequence 1:
1) Acetyl-CoA + Oxaloacetate <=> Citrate. Citrate + CoA <=> Acetyl-CoA + H2O + Oxaloacetate (R00351, EC 2.3.3.1). Catalysed by citrate synthase: gltA (D1092_02990).
2) Citrate => Isocitrate. Citrate <=> cis-Aconitate + H2O (R01325, EC 4.2.1.3). Catalysed by aconitate hydratase: acnA (D1092_09225). Then: Isocitrate <=> cis-Aconitate + H2O (R01900, EC 4.2.1.3). Catalysed by aconitate hydratase: acnA. Alternatively: Citrate <=> Isocitrate (R01324, EC 4.2.1.3). Catalysed by aconitate hydratase: acnA.
3) Isocitrate => 2-Oxoglutarate. Isocitrate + NADP+ <=> Oxalosuccinate + NADPH + H+ (R01899, EC 1.1.1.42). Catalysed by isocitrate dehydrogenase: D1092_03285. Then: Oxalosuccinate <=> 2-Oxoglutarate + CO2 (R00268, EC 1.1.1.42). Catalysed by isocitrate dehydrogenase: D1092_03285. Alternatively: Isocitrate + NADP+ <=> 2-Oxoglutarate + CO2 + NADPH + H+ (R00267, EC 1.1.1.42). Catalysed by isocitrate dehydrogenase: D1092_03285.
4) 2-Oxoglutarate + Enzyme N6-(lipoyl)lysine => [Dihydrolipoyllysine-residue succinyltransferase] S-succinyldihydrolipoyllysine. 2-Oxoglutarate + Thiamin diphosphate <=> 3-Carboxy-1-hydroxypropyl-ThPP + CO2 (R00621, EC 1.2.4.2). Catalysed by 2-oxoglutarate dehydrogenase E1 component: D1092_08605. Then: 3-Carboxy-1-hydroxypropyl-ThPP + Enzyme N6-(lipoyl)lysine <=> [Dihydrolipoyllysine-residue succinyltransferase] S-succinyldihydrolipoyllysine + Thiamin diphosphate (R03316, EC 1.2.4.2). Catalysed by 2-oxoglutarate dehydrogenase E1 component: D1092_08605. Alternatively: 2-Oxoglutarate + Enzyme N6-(lipoyl)lysine <=> [Dihydrolipoyllysine-residue succinyltransferase] S-succinyldihydrolipoyllysine + CO2 (R01700, EC 1.2.4.2). Catalysed by 2-oxoglutarate dehydrogenase E1 component: D1092_08605.
5) [Dihydrolipoyllysine-residue succinyltransferase] S-succinyldihydrolipoyllysine => Succinyl-CoA + Enzyme N6-(dihydrolipoyl)lysine. Succinyl-CoA + Enzyme N6-(dihydrolipoyl)lysine <=> CoA + [Dihydrolipoyllysine-residue succinyltransferase] S-succinyldihydrolipoyllysine (R02570, EC 2.3.1.61). Catalysed by 2-oxoglutarate dehydrogenase E2 component (dihydrolipoamide succinyltransferase): odhB (D1092_08600).
6) Enzyme N6-(dihydrolipoyl)lysine => Enzyme N6-(lipoyl)lysine. Enzyme N6-(dihydrolipoyl)lysine + NAD+ <=> Enzyme N6-(lipoyl)lysine + NADH + H+ (R07618, EC 1.8.1.4). Catalysed by dihydrolipoyl dehydrogenase: lpdA (D1092_02350), D1092_08595.
7) Succinyl-CoA <=> Succinate. ATP + Succinate + CoA <=> ADP + Orthophosphate + Succinyl-CoA (R00405, EC 6.2.1.5). Catalysed by succinyl-CoA synthetase alpha subunit: sucD (D1092_08610); succinyl-CoA synthetase beta subunit: sucC (D1092_08615).
8) Succinate <=> Fumarate. Quinone + Succinate <=> Hydroquinone + Fumarate (R02164, EC 1.3.5.1). Catalysed by succinate dehydrogenase flavoprotein subunit: D1092_08205; succinate dehydrogenase iron-sulfur subunit: D1092_08200; succinate dehydrogenase cytochrome b subunit: sdhC (D1092_08215); succinate dehydrogenase membrane anchor subunit: sdhD (D1092_08210).
9) Fumarate <=> (S)-Malate. (S)-Malate <=> Fumarate + H2O (R01082, EC 4.2.1.2). Catalysed by fumarate hydratase, class II: fumC (D1092_07325).
10) (S)-Malate <=> Oxaloacetate. (S)-Malate + NAD+ <=> Oxaloacetate + NADH + H+ (R00342, EC 1.1.1.37). Catalysed by malate dehydrogenase: mdh (D1092_08620).

Reaction sequence 2:
1) Glycerone phosphate <=> D-Glyceraldehyde 3-phosphate. D-Glyceraldehyde 3-phosphate <=> Glycerone phosphate (R01015, EC 5.3.1.1). Catalysed by triosephosphate isomerase (TIM): D1092_02290.
2) D-Glyceraldehyde 3-phosphate <=> 3-Phospho-D-glyceroyl phosphate. D-Glyceraldehyde 3-phosphate + Orthophosphate + NAD+ <=> 3-Phospho-D-glyceroyl phosphate + NADH + H+ (R01061, EC 1.2.1.12). Catalysed by glyceraldehyde 3-phosphate dehydrogenase (phosphorylating): gap (D1092_07755).
3) 3-Phospho-D-glyceroyl phosphate <=> 3-Phospho-D-glycerate. ATP + 3-Phospho-D-glycerate <=> ADP + 3-Phospho-D-glyceroyl phosphate (R01512, EC 2.7.2.3). Catalysed by phosphoglycerate kinase: D1092_07750.
4) 3-Phospho-D-glycerate <=> 2-Phospho-D-glycerate. 2-Phospho-D-glycerate <=> 3-Phospho-D-glycerate (R01518, EC 5.4.2.11). Catalysed by 2,3-bisphosphoglycerate-dependent phosphoglycerate mutase: D1092_06575.
5) 2-Phospho-D-glycerate <=> Phosphoenolpyruvate. 2-Phospho-D-glycerate <=> Phosphoenolpyruvate + H2O (R00658, EC 4.2.1.11). Catalysed by enolase 1/2/3: D1092_02310.
6) Phosphoenolpyruvate => Pyruvate. ATP + Pyruvate <=> ADP + Phosphoenolpyruvate (R00200, EC 2.7.1.40). Catalysed by pyruvate kinase: pyk (D1092_07775).

Reaction sequence 3:
1) D-Fructose 6-phosphate + D-Glyceraldehyde 3-phosphate <=> D-Erythrose 4-phosphate + D-Xylulose 5-phosphate (R01067, EC 2.2.1.1). Catalysed by transketolase: tkt (D1092_07760).
2) D-Erythrose 4-phosphate + D-Fructose 6-phosphate <=> Sedoheptulose 7-phosphate + D-Glyceraldehyde 3-phosphate. Sedoheptulose 7-phosphate + D-Glyceraldehyde 3-phosphate <=> D-Erythrose 4-phosphate + D-Fructose 6-phosphate (R08575, EC 2.2.1.2). Catalysed by transaldolase: fsa (D1092_07920).
3) Sedoheptulose 7-phosphate + D-Glyceraldehyde 3-phosphate <=> D-Ribose 5-phosphate + D-Xylulose 5-phosphate (R01641, EC 2.2.1.1). Catalysed by transketolase: tkt.
4) D-Xylulose 5-phosphate <=> D-Ribulose 5-phosphate. D-Ribulose 5-phosphate <=> D-Xylulose 5-phosphate (R01529, EC 5.1.3.1). Catalysed by ribulose-phosphate 3-epimerase: D1092_03445.
5) D-Ribulose 5-phosphate <=> D-Ribose 5-phosphate. D-Ribose 5-phosphate <=> D-Ribulose 5-phosphate (R01056, EC 5.3.1.6). Catalysed by ribose 5-phosphate isomerase A: rpiA (D1092_03005).

Reaction sequence 4:
1) beta-D-Glucose 6-phosphate => D-Glucono-1,5-lactone 6-phosphate. beta-D-Glucose 6-phosphate + NADP+ <=> D-Glucono-1,5-lactone 6-phosphate + NADPH + H+ (R02736, EC 1.1.1.363, 1.1.1.49). Catalysed by glucose-6-phosphate 1-dehydrogenase: zwf (D1092_01060).
2) D-Glucono-1,5-lactone 6-phosphate => 6-Phospho-D-gluconate. D-Glucono-1,5-lactone 6-phosphate + H2O <=> 6-Phospho-D-gluconate (R02035, EC 3.1.1.31). Catalysed by 6-phosphogluconolactonase: pgl (D1092_01065).
3) 6-Phospho-D-gluconate => 2-Dehydro-3-deoxy-6-phospho-D-gluconate. 6-Phospho-D-gluconate <=> 2-Dehydro-3-deoxy-6-phospho-D-gluconate + H2O (R02036, EC 4.2.1.12). Catalysed by phosphogluconate dehydratase: D1092_01070.
4) 2-Dehydro-3-deoxy-6-phospho-D-gluconate <=> D-Glyceraldehyde 3-phosphate + Pyruvate (R05605, EC 4.1.2.14). Catalysed by 2-dehydro-3-deoxyphosphogluconate aldolase / (4S)-4-hydroxy-2-oxoglutarate aldolase: eda (D1092_06215).

Reaction sequence 5:
1) Glycine + Lipoylprotein <=> [Protein]-S8-aminomethyldihydrolipoyllysine + CO2 (R03425, EC 1.4.4.2). Catalysed by glycine cleavage system P protein (glycine dehydrogenase): gcvP (D1092_06235).
2) [Protein]-S8-aminomethyldihydrolipoyllysine + Tetrahydrofolate <=> Dihydrolipoylprotein + 5,10-Methylenetetrahydrofolate + Ammonia (R04125, EC 2.1.2.10). Catalysed by glycine cleavage system T protein (aminomethyltransferase): gcvT (D1092_06245).
3) Dihydrolipoylprotein => Lipoylprotein. Dihydrolipoylprotein + NAD+ <=> Lipoylprotein + NADH + H+ (R03815, EC 1.8.1.4). Catalysed by dihydrolipoyl dehydrogenase: lpdA, D1092_08595.
4) From the substrate of step 2: Glycine + Tetrahydrofolate => Ammonia + 5,10-Methylenetetrahydrofolate. Glycine + Tetrahydrofolate + NAD+ <=> 5,10-Methylenetetrahydrofolate + Ammonia + CO2 + NADH + H+ (R01221, EC 1.4.1.27). Catalysed by glycine cleavage system P protein (glycine dehydrogenase): gcvP; dihydrolipoyl dehydrogenase: lpdA, D1092_08595; glycine cleavage system T protein (aminomethyltransferase): gcvT; glycine cleavage system H protein: gcvH (D1092_06240).

Reaction sequence 6:
1) (S)-Malate <=> Pyruvate + CO2. (S)-Malate + NADP+ <=> Pyruvate + CO2 + NADPH + H+ (R00216, EC 1.1.1.40). Catalysed by malate dehydrogenase (oxaloacetate-decarboxylating)(NADP+): D1092_04895, D1092_09155.
2) Pyruvate => Phosphoenolpyruvate. ATP + Pyruvate + Orthophosphate <=> AMP + Phosphoenolpyruvate + Diphosphate (R00206, EC 2.7.9.1). Catalysed by pyruvate, orthophosphate dikinase: D1092_01445.

Reaction sequence 7 (genes listed for only part of it):
1) CO2 + D-Ribulose 1,5-bisphosphate => 3-Phospho-D-glycerate. Reaction R00024. No gene is listed for this step.
2) 3-Phospho-D-glycerate <=> 3-Phospho-D-glyceroyl phosphate. Reaction R01512 (D1092_07750), as in step 3 of reaction sequence 2.
3) 3-Phospho-D-glyceroyl phosphate <=> D-Glyceraldehyde 3-phosphate. Reaction R01061 (gap), as in step 2 of reaction sequence 2.
4) D-Glyceraldehyde 3-phosphate <=> Glycerone phosphate. Reaction R01015 (D1092_02290), as in step 1 of reaction sequence 2.
5) D-Glyceraldehyde 3-phosphate + Glycerone phosphate <=> D-Fructose 1,6-bisphosphate. D-Fructose 1,6-bisphosphate <=> Glycerone phosphate + D-Glyceraldehyde 3-phosphate (R01068, EC 4.1.2.13). Catalysed by fructose-bisphosphate aldolase, class I: D1092_07745.
6) D-Fructose 1,6-bisphosphate => D-Fructose 6-phosphate. D-Fructose 1,6-bisphosphate + H2O <=> D-Fructose 6-phosphate + Orthophosphate (R00762, EC 3.1.3.11). Catalysed by fructose-1,6-bisphosphatase II / sedoheptulose-1,7-bisphosphatase: glpX (D1092_03300).
7) D-Fructose 6-phosphate + D-Glyceraldehyde 3-phosphate <=> D-Erythrose 4-phosphate + D-Xylulose 5-phosphate. Reaction R01067 (tkt), as in step 1 of reaction sequence 3.
8) D-Erythrose 4-phosphate + Glycerone phosphate => Sedoheptulose 1,7-bisphosphate. Sedoheptulose 1,7-bisphosphate <=> Glycerone phosphate + D-Erythrose 4-phosphate (R01829, EC 4.1.2.13). Catalysed by fructose-bisphosphate aldolase, class I: D1092_07745.
9) From the product of step 7: D-Erythrose 4-phosphate + D-Fructose 6-phosphate <=> Sedoheptulose 7-phosphate + D-Glyceraldehyde 3-phosphate. Reaction R08575 (fsa), as in step 2 of reaction sequence 3.
10) From the product of step 8: Sedoheptulose 1,7-bisphosphate => Sedoheptulose 7-phosphate. Sedoheptulose 1,7-bisphosphate + H2O <=> Sedoheptulose 7-phosphate + Orthophosphate (R01845, EC 3.1.3.11, 3.1.3.37). Catalysed by fructose-1,6-bisphosphatase II / sedoheptulose-1,7-bisphosphatase: glpX.
11) Sedoheptulose 7-phosphate + D-Glyceraldehyde 3-phosphate <=> D-Ribose 5-phosphate + D-Xylulose 5-phosphate. Reaction R01641 (tkt), as in step 3 of reaction sequence 3.
12) D-Ribose 5-phosphate <=> D-Ribulose 5-phosphate. Reaction R01056 (rpiA), as in step 5 of reaction sequence 3.
13) From the product of step 11: D-Xylulose 5-phosphate <=> D-Ribulose 5-phosphate. Reaction R01529 (D1092_03445), as in step 4 of reaction sequence 3.
14) D-Ribulose 5-phosphate => D-Ribulose 1,5-bisphosphate. Reaction R01523. No gene is listed for this step.

Reaction sequence 8 (genes listed for only part of it):
1) beta-D-Glucose 6-phosphate => D-Glucono-1,5-lactone 6-phosphate. Reaction R02736 (zwf), as in step 1 of reaction sequence 4. Alternatively: beta-D-Glucose 6-phosphate + NAD+ <=> D-Glucono-1,5-lactone 6-phosphate + NADH + H+ (R10907, EC 1.1.1.363). Catalysed by glucose-6-phosphate 1-dehydrogenase: zwf.
2) D-Glucono-1,5-lactone 6-phosphate => 6-Phospho-D-gluconate. Reaction R02035 (pgl), as in step 2 of reaction sequence 4.
3) 6-Phospho-D-gluconate => D-Ribulose 5-phosphate. Reaction R01528 or R10221. No gene is listed for this step.
4) D-Ribulose 5-phosphate <=> D-Xylulose 5-phosphate. Reaction R01529 (D1092_03445), as in step 4 of reaction sequence 3.
5) From the product of step 3: D-Ribulose 5-phosphate <=> D-Ribose 5-phosphate. Reaction R01056 (rpiA), as in step 5 of reaction sequence 3.
6) D-Ribose 5-phosphate + D-Xylulose 5-phosphate <=> Sedoheptulose 7-phosphate + D-Glyceraldehyde 3-phosphate. Reaction R01641 (tkt), as in step 3 of reaction sequence 3.
7) Sedoheptulose 7-phosphate + D-Glyceraldehyde 3-phosphate <=> D-Erythrose 4-phosphate + D-Fructose 6-phosphate. Reaction R08575 (fsa), as in step 2 of reaction sequence 3.
8) D-Erythrose 4-phosphate + D-Xylulose 5-phosphate <=> D-Fructose 6-phosphate + D-Glyceraldehyde 3-phosphate. Reaction R01067 (tkt), as in step 1 of reaction sequence 3.
9) D-Fructose 6-phosphate <=> alpha-D-Glucose 6-phosphate. alpha-D-Glucose 6-phosphate <=> D-Fructose 6-phosphate (R13199, EC 5.3.1.9). Catalysed by glucose-6-phosphate isomerase: D1092_00100.
10) alpha-D-Glucose 6-phosphate <=> beta-D-Glucose 6-phosphate (R02739, EC 5.3.1.9). Catalysed by glucose-6-phosphate isomerase: D1092_00100.

Reaction sequence 9 (genes listed for only part of it):
1) 3-Phospho-D-glycerate => 3-Phosphonooxypyruvate. 3-Phospho-D-glycerate + NAD+ <=> 3-Phosphonooxypyruvate + NADH + H+ (R01513, EC 1.1.1.95). Catalysed by D-3-phosphoglycerate dehydrogenase / 2-oxoglutarate reductase: D1092_05470.
2) 3-Phosphonooxypyruvate => O-Phospho-L-serine. O-Phospho-L-serine + 2-Oxoglutarate <=> 3-Phosphonooxypyruvate + L-Glutamate (R04173, EC 2.6.1.52). Catalysed by phosphoserine aminotransferase: D1092_00890.
3) O-Phospho-L-serine => L-Serine. Reaction R00582. No gene is listed for this step.

Further reactions:
  Acetyl-CoA => Malonyl-CoA. ATP + Acetyl-CoA + HCO3- <=> ADP + Orthophosphate + Malonyl-CoA (R00742, EC 6.4.1.2). Catalysed by acetyl-CoA carboxylase, biotin carboxylase subunit: accC (D1092_04460); acetyl-CoA carboxylase carboxyl transferase subunit alpha: D1092_08520; acetyl-CoA carboxylase carboxyl transferase subunit beta: D1092_08850; acetyl-CoA carboxylase biotin carboxyl carrier protein: D1092_04455.
  Glycine => L-Serine. 5,10-Methylenetetrahydrofolate + Glycine + H2O <=> Tetrahydrofolate + L-Serine (R00945, EC 2.1.2.1). Catalysed by glycine hydroxymethyltransferase: D1092_04860.
  Acetate => Acetyl-CoA. ATP + Acetate + CoA <=> AMP + Diphosphate + Acetyl-CoA (R00235, EC 6.2.1.1). Catalysed by acetyl-CoA synthetase: acs (D1092_07945).
  Formate + Tetrahydrofolate => 10-Formyltetrahydrofolate. Tetrahydrofolate + Formate + ATP <=> ADP + Orthophosphate + 10-Formyltetrahydrofolate (R00943, EC 6.3.4.3). Catalysed by formate--tetrahydrofolate ligase: D1092_00080.
  10-Formyltetrahydrofolate => 5,10-Methenyltetrahydrofolate. 5,10-Methenyltetrahydrofolate + H2O <=> 10-Formyltetrahydrofolate + H+ (R01655, EC 3.5.4.9). Catalysed by methylenetetrahydrofolate dehydrogenase (NADP+) / methenyltetrahydrofolate cyclohydrolase: folD (D1092_01075).
  5,10-Methenyltetrahydrofolate => 5,10-Methylenetetrahydrofolate. 5,10-Methylenetetrahydrofolate + NADP+ <=> 5,10-Methenyltetrahydrofolate + NADPH (R01220, EC 1.5.1.5). Catalysed by methylenetetrahydrofolate dehydrogenase (NADP+) / methenyltetrahydrofolate cyclohydrolase: folD.
  D-Ribose 5-phosphate <=> 5-Phospho-alpha-D-ribose 1-diphosphate. ATP + D-Ribose 5-phosphate <=> AMP + 5-Phospho-alpha-D-ribose 1-diphosphate (R01049, EC 2.7.6.1). Catalysed by ribose-phosphate pyrophosphokinase: D1092_01765.
  (Z)-But-2-ene-1,2,3-tricarboxylate <=> (2S,3R)-3-Hydroxybutane-1,2,3-tricarboxylate. (2S,3R)-3-Hydroxybutane-1,2,3-tricarboxylate <=> (Z)-But-2-ene-1,2,3-tricarboxylate + H2O (R04425, EC 4.2.1.99). Catalysed by aconitate hydratase A / 2-methylisocitrate dehydratase: acnA.
  Pyruvate => Acetyl-CoA. Pyruvate + CoA + NAD+ <=> Acetyl-CoA + CO2 + NADH + H+ (R00209, EC 1.2.1.104). Catalysed by pyruvate dehydrogenase E1 component subunit alpha: pdhA (D1092_02335); pyruvate dehydrogenase E1 component subunit beta: D1092_02340; dihydrolipoyl dehydrogenase: lpdA, D1092_08595; pyruvate dehydrogenase E2 component (dihydrolipoyllysine-residue acetyltransferase): D1092_02345.
  2-Oxoglutarate => Succinyl-CoA. 2-Oxoglutarate + CoA + NAD+ <=> Succinyl-CoA + CO2 + NADH + H+ (R08549, EC 1.2.1.105). Catalysed by 2-oxoglutarate dehydrogenase E1 component: D1092_08605; dihydrolipoyl dehydrogenase: lpdA, D1092_08595; 2-oxoglutarate dehydrogenase E2 component (dihydrolipoamide succinyltransferase): odhB.
  alpha-D-Glucose 6-phosphate <=> beta-D-Fructose 6-phosphate (R02740, EC 5.3.1.9). Catalysed by glucose-6-phosphate isomerase: D1092_00100.
  L-Serine => Ammonia + Pyruvate. L-Serine <=> Pyruvate + Ammonia (R00220, EC 4.3.1.17, 4.3.1.19). Catalysed by L-serine dehydratase: D1092_02865; threonine dehydratase: ilvA (D1092_05365).

The pathway described above: Carbon metabolism - Bartonella krasnovii OE 1-1
KEGG pathway barn01200
Class: Pathway map

Carbon metabolism is the most basic aspect of life. This map presents an overall view of central carbon metabolism, where the number of carbons is shown for each compound denoted by a circle, excluding a cofactor (CoA, CoM, THF, or THMPT) that is replaced by an asterisk. The map contains carbon utilization pathways of glycolysis (map00010), pentose phosphate pathway (map00030), and citrate cycle (map00020), and six known carbon fixation pathways (map00710 and map00720) as well as some pathways of methane metabolism (map00680). The six carbon fixation pathways are: (1) reductive pentose phosphate cycle (Calvin cycle) in plants and cyanobacteria that perform oxygenic photosynthesis, (2) reductive citrate cycle in photosynthetic green sulfur bacteria and some chemolithoautotrophs, (3) 3-hydroxypropionate bi-cycle in photosynthetic green nonsulfur bacteria, two variants of 4-hydroxybutyrate pathways in Crenarchaeota called (4) hydroxypropionate-hydroxybutyrate cycle and (5) dicarboxylate-hydroxybutyrate cycle, and (6) reductive acetyl-CoA pathway in methanogenic bacteria.

Modules complete in this genome:
  Citrate cycle, first carbon oxidation, oxaloacetate => 2-oxoglutarate (M00010)
  Citrate cycle, second carbon oxidation, 2-oxoglutarate => oxaloacetate (M00011)
  Glycolysis, core module involving three-carbon compounds (M00002)
  PRPP biosynthesis, ribose-5P => PRPP (M00005)
  Pentose phosphate pathway, non-oxidative phase, fructose-6P => ribose-5P (M00007)
  Entner-Doudoroff pathway, glucose-6P => glyceraldehyde-3P + pyruvate (M00008)
  Citrate cycle (TCA cycle, Krebs cycle) (M00009)
  Glycine cleavage system (M00621)
  Pyruvate oxidation, pyruvate => acetyl-CoA (M00307)
  CAM (Crassulacean acid metabolism), light (M00169)
